One subsystem of Model Exported from COBRA Toolbox (CarolinSchulte/bacteroid-metabolism), a genome-scale metabolic model of an organism or community that the file does not name: 6 reactions and 11 genes.

- 2 Acetyl-CoA <-> CoA + Acetoacetyl-CoA in the cytosol_0. acetyl-CoA acetyltransferase (EC 2.3.1.9), encoded by RL_RS23800. PhaA detected in bacteroid proteome
- NADP + (R)-3-Hydroxybutanoyl-CoA <-> NADPH + H+ + Acetoacetyl-CoA in the cytosol_0. acetoacetyl-CoA reductase (EC 1.1.1.36), encoded by RL_RS23795. PhaB detected in bacteroid proteome
- 100 (R)-3-Hydroxybutanoyl-CoA -> 100 CoA + Poly-beta-hydroxybutyrate in the cytosol_0. poly-beta-hydroxybutyrate (PHB) synthesis (EC 2.3.1.-), encoded by pRL100104 and RL_RS27925. Both proteins detected in bacteroid proteome; genes up-regulated 7-fold (phaC2) and 37-fold (phaE)
- 100 H2O + Poly-beta-hydroxybutyrate -> 100 H+ + 100 (R)-3-Hydroxybutanoate in the cytosol_0. poly-beta-hydroxybutyrate (PHB) depolymerase, encoded by RL_RS00085 and RL_RS07795.
- NAD + (R)-3-Hydroxybutanoate <-> NADH + H+ + Acetoacetate in the cytosol_0. (R)-3-hydroxybutanoate dehydrogenase (EC 1.1.1.30), encoded by RL_RS18380 or RL_RS26715. Both proteins detected in bacteroid proteome
- ATP + CoA + Acetoacetate -> PPi + AMP + Acetoacetyl-CoA in the cytosol_0. Acetoacetate:CoA ligase (AMP-forming) (EC 6.2.1.16), encoded by RL_RS27985 or RL_RS25385 or RL_RS04025. acsA3 4-fold up-regulated in bacteroids

Subsystem: PHB metabolism